# Cardiolipin Biosynthesis CL(19:iso/15:0cyclo/19:iso/15:0cyclo) (SMP0670657)

Organism: Escherichia coli (strain B / BL21-DE3)
Category: Metabolite Pathway / Metabolic
Propagated by homology from SMP0631107

## Summary
Phospholipids are membrane components in E. coli. The major phospholipids of E. coli are phosphatidylethanolamine, phosphatidylglycerol, and cardiolipin. All phospholipids contain sn-glycerol-3-phosphate esterified with fatty acids at the sn-1 and sn-2 positions. The reaction starts from a glycerone phosphate (dihydroxyacetone phosphate) produced in glycolysis. The glycerone phosphate is transformed into an sn-glycerol 3-phosphate (glycerol 3 phosphate) by NADPH-driven glycerol-3-phosphate dehydrogenase. sn-Glycerol 3-phosphate is transformed to a 1-acyl-sn-glycerol 3-phosphate (lysophosphatidic acid). This can be achieved by an sn-glycerol-3-phosphate acyltransferase that interacts either with a long-chain acyl-CoA or with an acyl-[acp]. The 1-acyl-sn-glycerol 3-phosphate is transformed into a 1,2-diacyl-sn-glycerol 3-phosphate (phosphatidic acid) through a 1-acylglycerol-3-phosphate O-acyltransferase. This compound is then converted into a CPD-diacylglycerol through a CTP phosphatidate cytididyltransferase. CPD-diacylglycerol can be transformed either into an L-1-phosphatidylserine or an L-1-phosphatidylglycerol-phosphate through a phosphatidylserine synthase or a phosphatidylglycerophosphate synthase, respectively. The L-1-phosphatidylserine transforms into L-1-phosphatidylethanolamine through a phosphatidylserine decarboxylase. On the other hand, L-1-phosphatidylglycerol-phosphate gets transformed into an L-1-phosphatidyl-glycerol through a phosphatidylglycerophosphatase. These 2 products combine to produce a cardiolipin and an ethanolamine. The L-1 phosphatidyl-glycerol can also interact with cardiolipin synthase resulting in a glycerol and a cardiolipin.